Pathway: Biosynthesis of siderophore group nonribosomal peptides - Escherichia coli LF82
KEGG pathway elf01053
Organism: Escherichia coli LF82 (Prokaryotes > Bacteria > Enterobacteria > Escherichia)
Genes are placed on KEGG's reference pathway by orthology. The organism may not use every step.
Class: Metabolism > Metabolism of terpenoids and polyketides

Reactions
  Chorismate <=> Isochorismate (R01717, EC 5.4.4.2). Catalysed by isochorismate synthase: entC (LF82_0565); menaquinone-specific isochorismate synthase: menF (LF82_1315).
  Isochorismate => (2S,3S)-2,3-Dihydro-2,3-dihydroxybenzoate. Isochorismate + H2O <=> (2S,3S)-2,3-Dihydro-2,3-dihydroxybenzoate + Pyruvate (R03037, EC 3.3.2.1). Catalysed by bifunctional isochorismate lyase / aryl carrier protein: entB (LF82_0564).
  (2S,3S)-2,3-Dihydro-2,3-dihydroxybenzoate => 2,3-Dihydroxybenzoate. (2S,3S)-2,3-Dihydro-2,3-dihydroxybenzoate + NAD+ <=> 2,3-Dihydroxybenzoate + NADH + H+ (R01505, EC 1.3.1.28). Catalysed by 2,3-dihydro-2,3-dihydroxybenzoate dehydrogenase: entA (LF82_0563).
  2,3-Dihydroxybenzoate => Enterochelin. 6 ATP + 3 2,3-Dihydroxybenzoate + 3 L-Serine <=> Enterochelin + 6 AMP + 6 Diphosphate (R07644, EC 6.3.2.14). Catalysed by bifunctional isochorismate lyase / aryl carrier protein: entB; enterobactin synthetase component D / holo-[acyl-carrier protein] synthase: entD (LF82_0566); 2,3-dihydroxybenzoate---[aryl-carrier protein] ligase: entE (LF82_0567); L-serine---[L-seryl-carrier protein] ligase: entF (LF82_0568).
  Isochorismate => Salicylate. Isochorismate <=> Salicylate + Pyruvate (R06602, EC 4.2.99.21). Catalysed by salicylate synthetase: LF82_295.

Other genes on the map
  ybdB (LF82_2582): esterase ybdB [K24147]
  LF82_304: Yersiniabactin siderophore biosynthetic protein (EC 632-) [K04783; EC 6.3.2.-]
  LF82_300: peptide synthetase-like protein [K04784]
  LF82_302: hypothetical protein [K04785]
  LF82_301: HMWP1 nonribosomal peptide/polyketide synthase (EC231-) [K04786]
